Reactions with no subsystem in Ectocarpus (part 8 of 13)
Subsystem of phaeogem Ectocarpus sp3 FEMALE, a genome-scale metabolic model of Ectocarpus. It holds 1086 reactions and 3630 genes.

598. S-adenosyl-L-methionine:tRNA (guanine26-N2/guanine27-N2)-dimethyltransferase
   S-adenosyl-L-methionine + an N2-dimethylguanine26/N2-methylguanine27 => an N2-dimethylguanine26/N2-dimethylguanine27 + S-adenosyl-L-homocysteine + H+  (cytosol)
   Genes: (Ecto_sp3_F_contig4167_11079_1) or (Ecto_sp3_F_contig2414_7286_1) or (Ecto_sp3_F_contig7256_15385_1) or (Ecto_sp3_F_contig9980_17991_1) or (Ecto_sp3_F_contig9980_17991_1 and Ecto_sp3_F_contig4167_11079_1) or (Ecto_sp3_F_contig10452_469_1 and Ecto_sp3_F_contig32535_9399_1)

599. S-adenosyl-L-methionine:tRNA (guanine26-N2/guanine27-N2)-dimethyltransferase
   4 S-adenosyl-L-methionine + a guanine26/guanine27 in tRNA => 4 S-adenosyl-L-homocysteine + 4 H+ + an N2-dimethylguanine26/N2-dimethylguanine27  (cytosol)
   Genes: (Ecto_sp3_F_contig4167_11079_1) or (Ecto_sp3_F_contig2414_7286_1) or (Ecto_sp3_F_contig7256_15385_1) or (Ecto_sp3_F_contig9980_17991_1) or (Ecto_sp3_F_contig9980_17991_1 and Ecto_sp3_F_contig4167_11079_1) or (Ecto_sp3_F_contig10452_469_1 and Ecto_sp3_F_contig32535_9399_1)

600. S-adenosyl-L-methionine:tRNA (guanine9-N1)-methyltransferase
   S-adenosyl-L-methionine + a guanine9 in tRNA => an N1-methylguanine9 in tRNA + S-adenosyl-L-homocysteine + H+  (cytosol)
   Genes: (Ecto_sp3_F_contig8229_16430_1) or (Ecto_sp3_F_contig1680_4524_1)

601. AqTrmI
   2 S-adenosyl-L-methionine + an adenine57/adenine58 in tRNA => 2 S-adenosyl-L-homocysteine + N1-methyladenine57/N1-methyladenine58 in tRNA + 2 H+  (cytosol)
   Genes: (Ecto_sp3_F_contig3157_9188_1) or (Ecto_sp3_F_contig1910_5549_1) or (Ecto_sp3_F_contig7106_15203_1) or (Ecto_sp3_F_contig1121_1063_1)

602. S-adenosyl-L-methionine:tRNA (adenine22-N1)-methyltransferase
   S-adenosyl-L-methionine + an adenine22 in tRNA => N1-methyladenine22 in tRNA + S-adenosyl-L-homocysteine + H+  (cytosol)
   Genes: Ecto_sp3_F_contig2240_6773_1

603. GDP-D-glucose phosphorylase
   GDP-α-D-glucose + phosphate <=> α-D-glucopyranose 1-phosphate + GDP + H+  (cytosol)
   Genes: Ecto_sp3_F_contig368_10227_1

604. L-Tyrosine:oxygen oxidoreductase (deaminating)
   L-tyrosine + H2O + dioxygen => 3-(4-hydroxyphenyl)pyruvate + ammonium + hydrogen peroxide  (cytosol)
   Genes: Ecto_sp3_F_contig477_12110_1 and Ecto_sp3_F_contig19734_5818_1

605. CrtL-e
   a carotenoid ψ-end group => a carotenoid ε-end group  (cytosol)
   Genes: Ecto_sp3_F_contig905_17223_1

606. CrtL
   a carotenoid ψ-end group => a carotenoid β-end group  (cytosol)
   Genes: Ecto_sp3_F_contig905_17223_1

607. tRNA pseudouridine synthase
   mitochondrial tRNA uridine 27/28 => mitochondrial tRNA pseudouridine 27/28  (cytosol)
   Genes: (Ecto_sp3_F_contig15232_3663_1) or (Ecto_sp3_F_contig3101_9055_1) or (Ecto_sp3_F_contig11413_1208_1)

608. tRNA pseudouridine synthase
   a uridine31 in tRNA => a pseudouridine31 in tRNA  (cytosol)
   Genes: (Ecto_sp3_F_contig3101_9055_1) or (Ecto_sp3_F_contig15232_3663_1) or (Ecto_sp3_F_contig11413_1208_1)

609. Thg1 (ambiguous)
   5'-phospho-ribonucleotide-[tRNAHis] + ATP + GTP + H2O => 5'-phospho-guanosine-ribonucleotide-[tRNAHis] + AMP + 2 diphosphate + H+  (cytosol)
   Genes: Ecto_sp3_F_contig5293_12933_1

610. Palmitoyl-CoA:retinol O-acyltransferase
   palmitoyl-CoA + all-trans-retinol => all-trans-retinyl palmitate + CoA  (cytosol)
   Genes: (Ecto_sp3_F_contig11472_1245_1) or (Ecto_sp3_F_contig7298_15433_1 and Ecto_sp3_F_contig5957_13900_1 and Ecto_sp3_F_contig4442_11530_1) or (Ecto_sp3_F_contig4442_11530_1) or (Ecto_sp3_F_contig5957_13900_1)

611. xanthine oxidase (superoxide-forming)
   an organic molecule + H2O + 2 dioxygen => an alcohol + 2 superoxide + 2 H+  (cytosol)
   Genes: (Ecto_sp3_F_contig4678_11943_1 and Ecto_sp3_F_contig33761_9645_1) or (Ecto_sp3_F_contig1530_3701_1) or (Ecto_sp3_F_contig4678_11943_1)

612. RXN-12645
   3-dehydrosphinganine + NADPH + H+ => L-threo-sphinganine + NADP+  (cytosol)
   Genes: (Ecto_sp3_F_contig667_14731_1) or (Ecto_sp3_F_contig7611_15779_1)

613. CYP88D6
   β-amyrin + 2 dioxygen + 2 a reduced [NADPH-hemoprotein reductase] => 11-oxo-β-amyrin + 3 H2O + 2 an oxidized [NADPH-hemoprotein reductase]  (cytosol)
   Genes: Ecto_sp3_F_contig1342_2587_1

614. RXN-13506
   3 dioxygen + 11-oxo-β-amyrin + 3 a reduced [NADPH-hemoprotein reductase] => glycyrrhetinate + 3 an oxidized [NADPH-hemoprotein reductase] + 4 H2O + H+  (cytosol)
   Genes: Ecto_sp3_F_contig820_16395_1

615. Deg1
   a uridine38/39 in tRNA => a pseudouridine38/39 in tRNA  (cytosol)
   Genes: (Ecto_sp3_F_contig3101_9055_1) or (Ecto_sp3_F_contig11413_1208_1) or (Ecto_sp3_F_contig15232_3663_1) or (Ecto_sp3_F_contig1803_5099_1)

616. m7GpppN-mRNA hydrolase
   a 5'-(N7-methyl 5'-triphosphoguanosine)-(ribonucleotide)-[mRNA] + H2O => N7-methylguanosine 5'-diphosphate + a 5'-phosphopurine-[mRNA] + 2 H+  (cytosol)
   Genes: (Ecto_sp3_F_contig17_4604_1) or (Ecto_sp3_F_contig28569_8491_1) or (Ecto_sp3_F_contig28569_8491_1 and Ecto_sp3_F_contig11382_1178_1) or (Ecto_sp3_F_contig7080_15176_1) or (Ecto_sp3_F_contig11382_1178_1)

617. m7GpppX diphosphatase
   a 5'-(N7-methyl 5'-triphosphoguanosine)-(ribonucleotide)-[mRNA] + H2O => N7-methylguanosine 5'-phosphate + a diphospho-5'-ribonucleotide-[mRNA] + 2 H+  (cytosol)
   Genes: (Ecto_sp3_F_contig6223_14254_1) or (Ecto_sp3_F_contig9853_17900_1)

618. 3-isopropylmalate dehydratase
   (2R,3S)-3-isopropylmalate <=> (2S)-2-isopropylmalate  (cytosol)
   Genes: (Ecto_sp3_F_contig8529_16716_1) or (Ecto_sp3_F_contig2451_7401_1) or (Ecto_sp3_F_contig651_14572_1)

619. ent-kaurenoic acid oxidase
   ent-kaur-16-en-19-oate + 3 dioxygen + 3 a reduced [NADPH-hemoprotein reductase] => 4 H2O + 3 an oxidized [NADPH-hemoprotein reductase] + H+ + gibberellin A12  (cytosol)
   Genes: Ecto_sp3_F_contig1342_2587_1

620. RXN-13191
   magnesium-protoporphyrin IX 13-monomethyl ester + 3 NADPH + 2 H+ + 3 dioxygen => 3,8-divinyl protochlorophyllide a + 3 NADP+ + 5 H2O  (cytosol)
   Genes: (Ecto_sp3_F_contig9126_17294_1) or (Ecto_sp3_F_contig6466_14528_1)

621. RXN1F-72
   3,8-divinyl protochlorophyllide a + NADPH + H+ => protochlorophyllide a + NADP+  (cytosol)
   Genes: Ecto_sp3_F_contig12748_2163_1

622. ATP-dependent ferredoxin:protochlorophyllide-a 7,8-oxidoreductase
   protochlorophyllide a + 2 a reduced ferredoxin [iron-sulfur] cluster + 2 ATP + 2 H2O => chlorophyllide a + 2 an oxidized ferredoxin [iron-sulfur] cluster + 2 ADP + 2 phosphate  (cytosol)
   Genes: Ecto_sp3_F_contig3_8837_1

623. RXN-13398
   chlorophyllide a + 2 dioxygen + 2 NADPH + 2 H+ => chlorophyllide b + 3 H2O + 2 NADP+  (cytosol)
   Genes: (Ecto_sp3_F_contig1034_378_1) or (Ecto_sp3_F_contig854_16731_1 and Ecto_sp3_F_contig2447_7385_1 and Ecto_sp3_F_contig3475_9838_1) or (Ecto_sp3_F_contig1838_5268_1) or (Ecto_sp3_F_contig18988_5496_1) or (Ecto_sp3_F_contig38311_10494_1)

624. RXN-7673
   chlorophyllide b + geranylgeranyl diphosphate + 2 H+ <=> geranylgeranyl chlorophyll b + diphosphate  (cytosol)
   Genes: Ecto_sp3_F_contig3203_9296_1

625. NADPH-protochlorophyllide oxidoreductase
   protochlorophyllide a + NADPH + H+ + hν => chlorophyllide a + NADP+  (cytosol)
   Genes: (Ecto_sp3_F_contig7952_16122_1) or (Ecto_sp3_F_contig2082_6224_1)

626. 7-ketocholesterol synthase
   7-dehydrocholesterol + a reduced [NADPH-hemoprotein reductase] + dioxygen => 7-ketocholesterol + an oxidized [NADPH-hemoprotein reductase] + H2O  (cytosol)
   Genes: Ecto_sp3_F_contig38713_10562_1

627. L-threo-7,8-dihydrobiopterin:NADP+ oxidoreductase
   sepiapterin + NADPH + H+ => L-threo-7,8-dihydrobiopterin + NADP+  (cytosol)
   Genes: Ecto_sp3_F_contig1554_3846_1

628. RXN-13225
   3 S-adenosyl-L-methionine + an N-terminal-(A/S)PK-[protein] => 3 S-adenosyl-L-homocysteine + an N terminal N,N,N-trimethyl-(A/S)PK-[protein] + 3 H+  (cytosol)
   Genes: (Ecto_sp3_F_contig11325_1145_1 and Ecto_sp3_F_contig24410_7365_1) or (Ecto_sp3_F_contig11325_1145_1) or (Ecto_sp3_F_contig24410_7365_1)

629. RXN-13226
   2 S-adenosyl-L-methionine + an N-terminal-PPK-[protein] => 2 S-adenosyl-L-homocysteine + an N terminal N,N-dimethyl-PPK-[protein] + 2 H+  (cytosol)
   Genes: (Ecto_sp3_F_contig11325_1145_1 and Ecto_sp3_F_contig24410_7365_1) or (Ecto_sp3_F_contig11325_1145_1) or (Ecto_sp3_F_contig24410_7365_1)

630. long-chain fatty acid [acyl-carrier-protein] ligase
   tetradecanoate + a soluble [acyl-carrier protein] + ATP => a myristoyl-[acp] + AMP + diphosphate  (cytosol)
   Genes: Ecto_sp3_F_contig10262_319_1

631. PGP phosphatase
   phosphatidylglycerolphosphate (1-oleoyl, 2-palmitoyl) + H2O => 1-oleoyl-2-palmitoyl-phosphatidylglycerol + phosphate  (cytosol)
   Genes: (Ecto_sp3_F_contig60625_14041_1) or (Ecto_sp3_F_contig2185_6580_1) or (Ecto_sp3_F_contig2858_8494_1)

632. 15-cis-phytoene synthase
   2 geranylgeranyl diphosphate => 2 diphosphate + 15-cis-phytoene  (cytosol)
   Genes: (Ecto_sp3_F_contig19240_5604_1 and Ecto_sp3_F_contig4418_11493_1) or (Ecto_sp3_F_contig19240_5604_1) or (Ecto_sp3_F_contig316_9193_1) or (Ecto_sp3_F_contig4418_11493_1)

633. 15-cis-phytoene desaturase
   15-cis-phytoene + 2 a plastoquinone => 9,15,9'-tri-cis-ζ-carotene + 2 a plastoquinol  (cytosol)
   Genes: (Ecto_sp3_F_contig157_3931_1) or (Ecto_sp3_F_contig9987_17994_1) or (Ecto_sp3_F_contig2561_7710_1) or (Ecto_sp3_F_contig2323_7040_1)

634. RXN-13334
   a 1-phosphatidyl-1D-myo-inositol 4-phosphate + H2O => a 1,2-diacyl-sn-glycerol + D-myo-inositol (1,4)-bisphosphate + H+  (cytosol)
   Genes: (Ecto_sp3_F_contig2141_6431_1) or (Ecto_sp3_F_contig1554_3846_1) or (Ecto_sp3_F_contig11925_1568_1) or (Ecto_sp3_F_contig11877_1537_1) or (Ecto_sp3_F_contig1693_4575_1) or (Ecto_sp3_F_contig11925_1568_1 and Ecto_sp3_F_contig11877_1537_1) or (Ecto_sp3_F_contig16474_4353_1 and Ecto_sp3_F_contig1119_1042_1)

635. S-Adenosyl-L-methionine:uroporphyrin-III C-methyltransferase
   2 S-adenosyl-L-methionine + uroporphyrinogen-III => 2 S-adenosyl-L-homocysteine + precorrin-2 + H+  (cytosol)
   Genes: Ecto_sp3_F_contig10475_482_1

636. RXN-13405
   2 S-adenosyl-L-methionine + sarcosine => 2 S-adenosyl-L-homocysteine + glycine betaine + 2 H+  (cytosol)
   Genes: (Ecto_sp3_F_contig16159_4192_1 and Ecto_sp3_F_contig11598_1345_1) or (Ecto_sp3_F_contig7261_15392_1) or (Ecto_sp3_F_contig16017_4119_1)

637. palmitoyl-CoA hydrolase
   (5Z,8Z,11Z,14Z,17Z)-icosapentaenoyl-CoA + H2O => (5Z,8Z,11Z,14Z,17Z)-icosapentaenoate + CoA + H+  (cytosol)
   Genes: (Ecto_sp3_F_contig1092_824_1) or (Ecto_sp3_F_contig19496_5723_1) or (Ecto_sp3_F_contig34961_9883_1) or (Ecto_sp3_F_contig45145_11660_1)

638. palmitoyl-CoA hydrolase
   dihomo γ-linolenoyl-CoA + H2O => di-homo-γ-linolenate + CoA + H+  (cytosol)
   Genes: (Ecto_sp3_F_contig1092_824_1) or (Ecto_sp3_F_contig19496_5723_1) or (Ecto_sp3_F_contig34961_9883_1) or (Ecto_sp3_F_contig45145_11660_1)

639. RXN-13507
   lupeol + 3 a reduced [NADPH-hemoprotein reductase] + 3 dioxygen => betulinate + 3 an oxidized [NADPH-hemoprotein reductase] + 4 H2O + H+  (cytosol)
   Genes: Ecto_sp3_F_contig1342_2587_1

640. RXN-13508
   α-amyrin + 3 a reduced [NADPH-hemoprotein reductase] + 3 dioxygen => ursolate + 3 an oxidized [NADPH-hemoprotein reductase] + 4 H2O + H+  (cytosol)
   Genes: Ecto_sp3_F_contig1342_2587_1

641. RXN-13588
   3 S-adenosyl-L-methionine + [fructose-bisphosphate aldolase]-lysine => 3 S-adenosyl-L-homocysteine + a [fructose-bisphosphate aldolase]-N6,N6,N6-trimethyl-L-lysine + 3 H+  (cytosol)
   Genes: (Ecto_sp3_F_contig177_4936_1) or (Ecto_sp3_F_contig3015_8890_1) or (Ecto_sp3_F_contig1311_2380_1)

642. mycophenolic acid O-acyl-glucuronide-ester hydrolase
   mycophenolic acid O-acyl-glucuronide + H2O => mycophenolate + D-glucopyranuronate + H+  (cytosol)
   Genes: Ecto_sp3_F_contig8006_16185_1

643. aminoacylase
   a mercapturate + H2O => an L-cysteine-S-conjugate + acetate  (cytosol)
   Genes: (Ecto_sp3_F_contig5856_13773_1) or (Ecto_sp3_F_contig202_6001_1) or (Ecto_sp3_F_contig17655_4915_1)

644. RXN-13685
   2 an oxidized adrenodoxin + NADPH => 2 a reduced adrenodoxin + NADP+ + H+  (cytosol)
   Genes: (Ecto_sp3_F_contig8587_16768_1) or (Ecto_sp3_F_contig63_14338_1) or (Ecto_sp3_F_contig3719_10290_1)

645. L-gulonolactone oxidase
   L-gulono-1,4-lactone + dioxygen => L-ascorbate + H+ + hydrogen peroxide  (cytosol)
   Genes: Ecto_sp3_F_contig6820_14903_1

646. violaxanthin de-epoxidase
   violaxanthin + 2 L-ascorbate => zeaxanthin + 2 dehydroascorbate + 2 H2O  (cytosol)
   Genes: (Ecto_sp3_F_contig338_9656_1) or (Ecto_sp3_F_contig11605_1357_1) or (Ecto_sp3_F_contig10198_273_1)

647. zeaxanthin epoxidase
   zeaxanthin + 4 a reduced ferredoxin [iron-sulfur] cluster + 4 H+ + 2 dioxygen => violaxanthin + 4 an oxidized ferredoxin [iron-sulfur] cluster + 2 H2O  (cytosol)
   Genes: Ecto_sp3_F_contig7827_15973_1

648. Fe(III):ascorbate oxidorectuctase (electron-translocating)
   L-ascorbate [cytosol] + Fe3+ [extracellular] => monodehydroascorbate radical [cytosol] + Fe2+ [extracellular]
   Genes: (Ecto_sp3_F_contig378_10390_1) or (Ecto_sp3_F_contig1709_4660_1)

649. 3-Hydroxy-2-methylpropanoyl-CoA hydrolase
   3-hydroxy-isobutanoyl-CoA + H2O => 3-hydroxy-isobutanoate + H+ + CoA  (cytosol)
   Genes: (Ecto_sp3_F_contig6268_14305_1) or (Ecto_sp3_F_contig6274_14315_1)

650. thiol S-methyltransferase
   S-adenosyl-L-methionine + thiobenzoate => (S)-methyl thiobenzoate + S-adenosyl-L-homocysteine + H+  (cytosol)
   Genes: Ecto_sp3_F_contig173_4750_1 and Ecto_sp3_F_contig34328_9758_1

651. thiol S-methyltransferase
   S-adenosyl-L-methionine + thiophenol => thioanisole + S-adenosyl-L-homocysteine  (cytosol)
   Genes: Ecto_sp3_F_contig173_4750_1 and Ecto_sp3_F_contig34328_9758_1

652. thiol S-methyltransferase
   S-adenosyl-L-methionine + furfuryl thiol => furfuryl methyl sulfide + S-adenosyl-L-homocysteine + H+  (cytosol)
   Genes: Ecto_sp3_F_contig173_4750_1 and Ecto_sp3_F_contig34328_9758_1

653. RXN-13961
   a 14α-methylsteroid + 3 dioxygen + 3 a reduced [NADPH-hemoprotein reductase] => a Δ14steroid + formate + 4 H2O + 3 an oxidized [NADPH-hemoprotein reductase] + H+  (cytosol)
   Genes: Ecto_sp3_F_contig598_13924_1

654. ADAR1
   H+ + an adenine in double-stranded RNA + H2O => a hypoxanthine in double-stranded RNA + ammonium  (cytosol)
   Genes: Ecto_sp3_F_contig8204_16401_1

655. ADAR1
   H+ + an adenine37 in tRNAala + H2O <=> a hypoxanthine37 in tRNAala + ammonium  (cytosol)
   Genes: Ecto_sp3_F_contig8204_16401_1

656. ADAR1
   H+ + an adenine34 in tRNA + H2O => a hypoxanthine 34 in tRNAs + ammonium  (cytosol)
   Genes: Ecto_sp3_F_contig361_10092_1

657. RXN-14024
   a nucleoside triphosphate + 2 H2O => 2 phosphate + 2 H+ + a nucleoside 5'-monophosphate  (cytosol)
   Genes: (Ecto_sp3_F_contig4651_11897_1) or (Ecto_sp3_F_contig21493_6459_1)

658. aconitate hydratase, putative / citrate hydro-lyase/aconitase, putative
   citrate <=> D-threo-isocitrate  (cytosol)
   Genes: Ecto_sp3_F_contig7432_15582_1

659. RXN-14056
   (R)-methylmalonate-semialdehyde <=> (S)-methylmalonate-semialdehyde  (cytosol)

660. 2',3'-cyclic-nucleotide 2'-phosphodiesterase
   guanosine 2',3'-cyclic monophosphate + H2O => guanosine 3'-monophosphate + H+  (cytosol)
   Genes: Ecto_sp3_F_contig10534_544_1

661. Glycerophosphodiester phosphodiesterase (Glycerophosphoglycerol)
   glycerophosphoglycerol + H2O => glycerol + sn-glycerol 3-phosphate + H+  (cytosol)
   Genes: (Ecto_sp3_F_contig15363_3741_1 and Ecto_sp3_F_contig2818_8392_1) or (Ecto_sp3_F_contig4823_12212_1) or (Ecto_sp3_F_contig476_12091_1) or (Ecto_sp3_F_contig2818_8392_1) or (Ecto_sp3_F_contig822_16420_1) or (Ecto_sp3_F_contig2678_8023_1 and Ecto_sp3_F_contig198_5839_1 and Ecto_sp3_F_contig2518_7593_1 and Ecto_sp3_F_contig10744_701_1 and Ecto_sp3_F_contig4635_11866_1 and Ecto_sp3_F_contig1455_3278_1 and Ecto_sp3_F_contig14769_3389_1 and Ecto_sp3_F_contig14847_3435_1 and Ecto_sp3_F_contig17475_4829_1 and Ecto_sp3_F_contig11809_1492_1 and Ecto_sp3_F_contig4933_12378_1 and Ecto_sp3_F_contig3742_10333_1 and Ecto_sp3_F_contig12363_1888_1 and Ecto_sp3_F_contig6777_14855_1 and Ecto_sp3_F_contig593_13867_1 and Ecto_sp3_F_contig11338_1152_1 and Ecto_sp3_F_contig1837_5266_1 and Ecto_sp3_F_contig3192_9269_1 and Ecto_sp3_F_contig78_15943_1 and Ecto_sp3_F_contig731_15447_1 and Ecto_sp3_F_contig18904_5466_1 and Ecto_sp3_F_contig1996_5909_1 and Ecto_sp3_F_contig29597_8734_1 and Ecto_sp3_F_contig5699_13542_1 and Ecto_sp3_F_contig515_12720_1 and Ecto_sp3_F_contig12045_1664_1 and Ecto_sp3_F_contig877_16942_1 and Ecto_sp3_F_contig1442_3202_1 and Ecto_sp3_F_contig22500_6800_1 and Ecto_sp3_F_contig11976_1612_1 and Ecto_sp3_F_contig4316_11323_1 and Ecto_sp3_F_contig5798_13693_1 and Ecto_sp3_F_contig3026_8909_1 and Ecto_sp3_F_contig2436_7342_1 and Ecto_sp3_F_contig8527_16714_1 and Ecto_sp3_F_contig11013_905_1) or (Ecto_sp3_F_contig2653_7964_1)

662. 2',3'-cyclic-nucleotide 2'-phosphodiesterase
   uridine 2'3'-cyclic monophosphate + H2O => uridine 3'-monophosphate + H+  (cytosol)
   Genes: Ecto_sp3_F_contig10534_544_1

663. 2',3'-cyclic-nucleotide 2'-phosphodiesterase
   cytidine 2',3'-cyclic monophosphate + H2O => cytidine-3'-monophosphate + H+  (cytosol)
   Genes: Ecto_sp3_F_contig10534_544_1

664. 2',3'-cyclic-nucleotide 2'-phosphodiesterase
   adenosine 2',3'-cyclic monophosphate + H2O => H+ + adenosine 3'-monophosphate  (cytosol)
   Genes: Ecto_sp3_F_contig10534_544_1

665. RXN-14117
   H+ + phosphoenolpyruvate + GDP => pyruvate + GTP  (cytosol)
   Genes: (Ecto_sp3_F_contig5605_13404_1) or (Ecto_sp3_F_contig8230_16434_1) or (Ecto_sp3_F_contig127_2129_1) or (Ecto_sp3_F_contig3600_10079_1) or (Ecto_sp3_F_contig43428_11367_1) or (Ecto_sp3_F_contig127_2130_1)

666. RXN-14129
   H+ + 5-fluorocytosine + H2O => 5-fluorouracil + ammonium  (cytosol)
   Genes: Ecto_sp3_F_contig4872_12287_1

667. Glycerophosphodiester phosphodiesterase (Glycerophosphoserine)
   glycerophosphoserine + H2O => H+ + sn-glycerol 3-phosphate + L-serine  (cytosol)
   Genes: (Ecto_sp3_F_contig2818_8392_1) or (Ecto_sp3_F_contig4823_12212_1) or (Ecto_sp3_F_contig2653_7964_1) or (Ecto_sp3_F_contig15363_3741_1 and Ecto_sp3_F_contig2818_8392_1) or (Ecto_sp3_F_contig476_12091_1) or (Ecto_sp3_F_contig822_16420_1) or (Ecto_sp3_F_contig2678_8023_1 and Ecto_sp3_F_contig198_5839_1 and Ecto_sp3_F_contig2518_7593_1 and Ecto_sp3_F_contig10744_701_1 and Ecto_sp3_F_contig4635_11866_1 and Ecto_sp3_F_contig1455_3278_1 and Ecto_sp3_F_contig14769_3389_1 and Ecto_sp3_F_contig14847_3435_1 and Ecto_sp3_F_contig17475_4829_1 and Ecto_sp3_F_contig11809_1492_1 and Ecto_sp3_F_contig4933_12378_1 and Ecto_sp3_F_contig3742_10333_1 and Ecto_sp3_F_contig12363_1888_1 and Ecto_sp3_F_contig6777_14855_1 and Ecto_sp3_F_contig593_13867_1 and Ecto_sp3_F_contig11338_1152_1 and Ecto_sp3_F_contig1837_5266_1 and Ecto_sp3_F_contig3192_9269_1 and Ecto_sp3_F_contig78_15943_1 and Ecto_sp3_F_contig731_15447_1 and Ecto_sp3_F_contig18904_5466_1 and Ecto_sp3_F_contig1996_5909_1 and Ecto_sp3_F_contig29597_8734_1 and Ecto_sp3_F_contig5699_13542_1 and Ecto_sp3_F_contig515_12720_1 and Ecto_sp3_F_contig12045_1664_1 and Ecto_sp3_F_contig877_16942_1 and Ecto_sp3_F_contig1442_3202_1 and Ecto_sp3_F_contig22500_6800_1 and Ecto_sp3_F_contig11976_1612_1 and Ecto_sp3_F_contig4316_11323_1 and Ecto_sp3_F_contig5798_13693_1 and Ecto_sp3_F_contig3026_8909_1 and Ecto_sp3_F_contig2436_7342_1 and Ecto_sp3_F_contig8527_16714_1 and Ecto_sp3_F_contig11013_905_1)

668. L-serine ammonia-lyase
   L-serine => pyruvate + ammonium  (cytosol)
   Genes: (Ecto_sp3_F_contig12562_2034_1) or (Ecto_sp3_F_contig7864_16018_1) or (Ecto_sp3_F_contig18444_5295_1 and Ecto_sp3_F_contig26059_7837_1) or (Ecto_sp3_F_contig2003_5949_1) or (Ecto_sp3_F_contig18444_5295_1)

669. L-Serine hydro-lyase (adding indoleglycerol-phosphate)
   (1S,2R)-1-C-(indol-3-yl)glycerol 3-phosphate + L-serine => H2O + D-glyceraldehyde 3-phosphate + L-tryptophan  (cytosol)
   Genes: (Ecto_sp3_F_contig6852_14934_1) or (Ecto_sp3_F_contig18623_5363_1)

670. 2,5-diamino-6-ribosylamino-4(3H)-pyrimidinone 5'-phosphate reductase (nadph)
   2,5-diamino-6-(5-phospho-D-ribosylamino)pyrimidin-4(3H)-one + NADPH + H+ => 2,5-diamino-6-(5-phospho-D-ribitylamino)pyrimidin-4(3H)-one + NADP+  (cytosol)
   Genes: Ecto_sp3_F_contig2845_8453_1

671. RXN-14192
   phosphoenolpyruvate + dADP + H+ => pyruvate + dATP  (cytosol)
   Genes: (Ecto_sp3_F_contig5605_13404_1) or (Ecto_sp3_F_contig8230_16434_1) or (Ecto_sp3_F_contig3600_10079_1) or (Ecto_sp3_F_contig127_2129_1) or (Ecto_sp3_F_contig43428_11367_1) or (Ecto_sp3_F_contig127_2130_1)

672. 5-Methylcytosine aminohydrolase
   5-methylcytosine + H2O + H+ => thymine + ammonium  (cytosol)
   Genes: Ecto_sp3_F_contig4872_12287_1

673. RXN-14198
   dCTP + 2 H2O => dCMP + 2 phosphate + 2 H+  (cytosol)
   Genes: Ecto_sp3_F_contig21493_6459_1

674. RXN-14199
   dUTP + 2 H2O => dUMP + 2 phosphate + 2 H+  (cytosol)
   Genes: Ecto_sp3_F_contig21493_6459_1

675. RXN-14200
   dTTP + 2 H2O => dTMP + 2 phosphate + 2 H+  (cytosol)
   Genes: Ecto_sp3_F_contig21493_6459_1

676. GTP diphosphohydrolase
   GTP + 2 H2O => GMP + 2 phosphate + 2 H+  (cytosol)
   Genes: Ecto_sp3_F_contig21493_6459_1

677. RXN-14207
   phosphoenolpyruvate + dGDP + H+ => pyruvate + dGTP  (cytosol)
   Genes: (Ecto_sp3_F_contig127_2129_1) or (Ecto_sp3_F_contig8230_16434_1) or (Ecto_sp3_F_contig5605_13404_1) or (Ecto_sp3_F_contig3600_10079_1) or (Ecto_sp3_F_contig43428_11367_1) or (Ecto_sp3_F_contig127_2130_1)

678. dGTPase
   H2O + dGTP => H+ + triphosphate + 2'-deoxyguanosine  (cytosol)
   Genes: Ecto_sp3_F_contig17603_4893_1

679. RXN-14208
   dGTP + 2 H2O => dGMP + 2 phosphate + 2 H+  (cytosol)
   Genes: Ecto_sp3_F_contig21493_6459_1

680. Nicotinate D-ribonucleotide phosphohydrolase
   β-nicotinate D-ribonucleotide + H2O => β-D-ribosylnicotinate + phosphate  (cytosol)
   Genes: (Ecto_sp3_F_contig10990_877_1) or (Ecto_sp3_F_contig5220_12825_1) or (Ecto_sp3_F_contig39968_10769_1) or (Ecto_sp3_F_contig1047_479_1) or (Ecto_sp3_F_contig5520_13272_1) or (Ecto_sp3_F_contig1006_155_1) or (Ecto_sp3_F_contig27984_8342_1 and Ecto_sp3_F_contig8900_17072_1) or (Ecto_sp3_F_contig44_11456_1)

681. RXN-14247
   (4R,7S)-7-isopropyl-4-methyloxepan-2-one + H2O => (3R,6S)-6-hydroxy-3,7-dimethyloctanoate + H+  (cytosol)
   Genes: Ecto_sp3_F_contig26380_7934_1

682. 5-amino-4-imidazolecarboxamide phosphoribosyltransferase
   5-amino-4-imidazolecarboxyamide + 5-phospho-α-D-ribose 1-diphosphate => 5-amino-1-(5-phospho-D-ribosyl)imidazole-4-carboxamide + diphosphate  (cytosol)
   Genes: Ecto_sp3_F_contig10274_331_1

683. RXN-14283
   maltoheptaose + H2O => maltohexaose + D-glucopyranose  (cytosol)
   Genes: (Ecto_sp3_F_contig214_6429_1) or (Ecto_sp3_F_contig31975_9282_1) or (Ecto_sp3_F_contig13826_2824_1) or (Ecto_sp3_F_contig2575_7743_1)

684. Maltodextrin glucosidase (maltohexaose)
   H2O + maltohexaose => maltopentaose + D-glucopyranose  (cytosol)
   Genes: (Ecto_sp3_F_contig2575_7743_1) or (Ecto_sp3_F_contig31975_9282_1) or (Ecto_sp3_F_contig13826_2824_1) or (Ecto_sp3_F_contig214_6429_1)

685. RXN-14341
   a peptide with an internal Lys-Lys bond + H2O => a peptide with L-lysine-L-lysine at the C-terminal + a peptide  (cytosol)
   Genes: (Ecto_sp3_F_contig2605_7835_1) or (Ecto_sp3_F_contig12585_2054_1)

686. RXN-14342
   a peptide with an internal L-Lys-L-Arg motif + H2O => a peptide with lysine-arginine at the C-terminal + a peptide  (cytosol)
   Genes: (Ecto_sp3_F_contig2605_7835_1) or (Ecto_sp3_F_contig12585_2054_1)

687. rxn02265
   preuroporphyrinogen => uroporphyrinogen-I + H2O  (cytosol)

688. Uroporphyrinogen I carboxy-lyase
   uroporphyrinogen-I + 4 H+ => coproporphyrinogen I + 4 CO2  (cytosol)
   Genes: (Ecto_sp3_F_contig7559_15715_1) or (Ecto_sp3_F_contig65_14561_1) or (Ecto_sp3_F_contig6500_14564_1) or (Ecto_sp3_F_contig3697_10250_1)

689. RXN-14455
   Cu+ [cytosol] + ATP [cytosol] + H2O [cytosol] => Cu+ [extracellular] + ADP [cytosol] + phosphate [cytosol] + H+ [cytosol]
   Genes: (Ecto_sp3_F_contig3105_9061_1) or (Ecto_sp3_F_contig27112_8114_1) or (Ecto_sp3_F_contig3268_9433_1) or (Ecto_sp3_F_contig967_17754_1) or (Ecto_sp3_F_contig29844_8795_1)

690. RXN-14503
   aldehydo-D-xylose <=> D-xylopyranose  (cytosol)

691. D-xylose:NADP+ 1-oxidoreductase
   D-xylopyranose + NADP+ <=> D-xylono-1,5-lactone + NADPH + H+  (cytosol)
   Genes: (Ecto_sp3_F_contig5629_13445_1) or (Ecto_sp3_F_contig4258_11221_1) or (Ecto_sp3_F_contig897_17131_1)

692. RXN-22817
   D-Xylf <=> D-xylopyranose  (cytosol)

693. RXN-14549
   S-adenosyl-L-methionine + adenine2142 in 25S rRNA => N1-methyladenine2142 in 25S rRNA + S-adenosyl-L-homocysteine + H+  (cytosol)
   Genes: Ecto_sp3_F_contig1039_426_1

694. RXN-14550
   S-adenosyl-L-methionine + adenine645 in 25S rRNA => N1-methyladenine645 in 25S rRNA + S-adenosyl-L-homocysteine + H+  (cytosol)
   Genes: Ecto_sp3_F_contig46_11796_1

695. RXN-14727
   propionamide + H2O => propanoate + ammonium  (cytosol)
   Genes: Ecto_sp3_F_contig654_14597_1

696. Acetamide amidohydrolase
   H2O + acetamide => acetate + ammonium  (cytosol)
   Genes: Ecto_sp3_F_contig654_14597_1

697. RXN-14744
   testosterone + 3 a reduced [NADPH-hemoprotein reductase] + 3 dioxygen => 17β-estradiol + 3 an oxidized [NADPH-hemoprotein reductase] + 4 H2O + formate + H+  (cytosol)
   Genes: Ecto_sp3_F_contig714_15238_1

698. RXN-14746
   androstenedione + 3 a reduced [NADPH-hemoprotein reductase] + 3 dioxygen => estrone + 3 an oxidized [NADPH-hemoprotein reductase] + 4 H2O + formate + H+  (cytosol)
   Genes: Ecto_sp3_F_contig714_15238_1

699. RXN-14904
   α-D-ribofuranose <=> β-D-ribofuranose  (cytosol)

700. ribose pyranase
   β-D-ribofuranose <=> aldehydo-D-ribose  (cytosol)

701. RXN-14883
   aldehydo-D-ribose <=> D-ribopyranose  (cytosol)

702. RXN-14906
   ATP + a [protein]-L-threonine => ADP + a [protein] L-threonine phosphate + H+  (cytosol)
   Genes: (Ecto_sp3_F_contig8176_16373_1) or (Ecto_sp3_F_contig14891_3462_1) or (Ecto_sp3_F_contig4513_11657_1 and Ecto_sp3_F_contig6150_14160_1) or (Ecto_sp3_F_contig274_8188_1) or (Ecto_sp3_F_contig1832_5240_1) or (Ecto_sp3_F_contig325_9391_1) or (Ecto_sp3_F_contig5805_13708_1) or (Ecto_sp3_F_contig9550_17650_1) or (Ecto_sp3_F_contig24064_7265_1) or (Ecto_sp3_F_contig9364_17490_1) or (Ecto_sp3_F_contig7019_15111_1) or (Ecto_sp3_F_contig3134_9130_1) or (Ecto_sp3_F_contig14822_3423_1) or (Ecto_sp3_F_contig693_15022_1) or (Ecto_sp3_F_contig1_55_1) or (Ecto_sp3_F_contig8632_16813_1) or (Ecto_sp3_F_contig693_15021_1) or (Ecto_sp3_F_contig558_13358_1) or (Ecto_sp3_F_contig1822_5188_1) or (Ecto_sp3_F_contig557_13339_1) or (Ecto_sp3_F_contig42_11136_1) or (Ecto_sp3_F_contig2332_7061_1) or (Ecto_sp3_F_contig13735_2766_1) or (Ecto_sp3_F_contig7552_15708_1) or (Ecto_sp3_F_contig5570_13340_1) or (Ecto_sp3_F_contig73_15436_1) or (Ecto_sp3_F_contig5210_12809_1) or (Ecto_sp3_F_contig2_5924_1) or (Ecto_sp3_F_contig13195_2444_1 and Ecto_sp3_F_contig3005_8871_1 and Ecto_sp3_F_contig2113_6337_1) or (Ecto_sp3_F_contig15097_3586_1) or (Ecto_sp3_F_contig3099_9046_1) or (Ecto_sp3_F_contig20707_6183_1) or (Ecto_sp3_F_contig1588_4038_1) or (Ecto_sp3_F_contig9003_17186_1 and Ecto_sp3_F_contig15141_3612_1)

703. RXN0-1241
   S-adenosyl-L-methionine + a [release factor]-L-glutamine => a [release factor]-N5-methyl-L-glutamine + S-adenosyl-L-homocysteine + H+  (cytosol)
   Genes: (Ecto_sp3_F_contig6093_14083_1) or (Ecto_sp3_F_contig53044_12955_1) or (Ecto_sp3_F_contig11823_1502_1) or (Ecto_sp3_F_contig32607_9421_1 and Ecto_sp3_F_contig5332_12992_1) or (Ecto_sp3_F_contig5332_12992_1)

704. D-aminoacyl-tRNA deacylase
   a D-aminoacyl-[tRNA] + H2O => a D-amino acid + an uncharged tRNA + H+  (cytosol)
   Genes: (Ecto_sp3_F_contig4948_12402_1) or (Ecto_sp3_F_contig1213_1731_1)

705. RXN-15120
   S-adenosyl-L-methionine + an N-terminal-(A/S/P)PK-[protein] => S-adenosyl-L-homocysteine + an N-terminal-N-methyl-(A/S/P)PK-[protein] + H+  (cytosol)
   Genes: (Ecto_sp3_F_contig11325_1145_1 and Ecto_sp3_F_contig24410_7365_1) or (Ecto_sp3_F_contig11325_1145_1) or (Ecto_sp3_F_contig24410_7365_1)

706. RXN-15140
   2'-deoxyadenosine + 2 hydroxyl radical => 2-oxo-2'-deoxyadenosine + H2O  (cytosol)

707. RXN-15306
   S-adenosyl-L-methionine + 2,7-dihydroxy-5-methyl-1-naphthoate => S-adenosyl-L-homocysteine + 2-hydroxy-7-methoxy-5-methyl-1-naphthoate + H+  (cytosol)
   Genes: (Ecto_sp3_F_contig323_9352_1) or (Ecto_sp3_F_contig13970_2910_1) or (Ecto_sp3_F_contig7340_15475_1) or (Ecto_sp3_F_contig7340_15475_1 and Ecto_sp3_F_contig13970_2910_1)

708. alpha-D-Glucose 6-phosphate phosphohydrolase
   α-D-glucose 6-phosphate + H2O => α-D-glucopyranose + phosphate  (cytosol)
   Genes: Ecto_sp3_F_contig1866_5379_1

709. (1->4)-alpha-D-glucan:(1->4)-alpha-D-glucan 4-alpha-D-glycosyltransferase
   a long-linear α-D-glucan + α-D-glucopyranose <=> 2 a short 1,4-α-D-glucan  (cytosol)
   Genes: Ecto_sp3_F_contig3506_9904_1 and Ecto_sp3_F_contig6960_15054_1

710. RXN-15565
   an [E1 ubiquitin-activating enzyme]-S-ubiquitinyl-L-cysteine + an N-terminal amino acyl-[protein] => an N-terminal-monoubiquitinyl-[protein] + an [E1 ubiquitin-activating enzyme]-L-cysteine + H+  (cytosol)
   Genes: (Ecto_sp3_F_contig2862_8503_1) or (Ecto_sp3_F_contig32607_9421_1) or (Ecto_sp3_F_contig5332_12992_1) or (Ecto_sp3_F_contig32607_9421_1 and Ecto_sp3_F_contig5332_12992_1)

711. RXN-16302
   an [E1 ubiquitin-activating enzyme]-S-ubiquitinyl-L-cysteine + a [protein]-L-lysine <=> an [E1 ubiquitin-activating enzyme]-L-cysteine + H+ + a [protein]-N6-monoubiquitinyl-L-lysine  (cytosol)
   Genes: Ecto_sp3_F_contig3070_8995_1

712. isopeptidase
   a [protein]-N6-monoubiquitinyl-L-lysine + H2O => a [protein]-L-lysine + a [ubiquitin] C-terminal glycine  (cytosol)
   Genes: (Ecto_sp3_F_contig183_5221_1) or (Ecto_sp3_F_contig8217_16416_1) or (Ecto_sp3_F_contig10670_640_1) or (Ecto_sp3_F_contig3473_9837_1) or (Ecto_sp3_F_contig590_13830_1) or (Ecto_sp3_F_contig3597_10061_1) or (Ecto_sp3_F_contig4351_11385_1) or (Ecto_sp3_F_contig1073_686_1) or (Ecto_sp3_F_contig963_17713_1) or (Ecto_sp3_F_contig11759_1457_1) or (Ecto_sp3_F_contig15214_3652_1) or (Ecto_sp3_F_contig7788_15933_1) or (Ecto_sp3_F_contig3769_10371_1) or (Ecto_sp3_F_contig2270_6868_1) or (Ecto_sp3_F_contig41_10956_1) or (Ecto_sp3_F_contig15481_3819_1 and Ecto_sp3_F_contig15481_3818_1) or (Ecto_sp3_F_contig396_10702_1) or (Ecto_sp3_F_contig3009_8876_1) or (Ecto_sp3_F_contig1360_2697_1) or (Ecto_sp3_F_contig3019_8901_1) or (Ecto_sp3_F_contig272_8137_1) or (Ecto_sp3_F_contig10515_521_1) or (Ecto_sp3_F_contig1030_348_1 and Ecto_sp3_F_contig3657_10186_1) or (Ecto_sp3_F_contig13296_2511_1) or (Ecto_sp3_F_contig322_9331_1) or (Ecto_sp3_F_contig21021_6299_1) or (Ecto_sp3_F_contig4095_10949_1) or (Ecto_sp3_F_contig21840_6578_1) or (Ecto_sp3_F_contig1207_1678_1) or (Ecto_sp3_F_contig14884_3457_1) or (Ecto_sp3_F_contig9150_17314_1) or (Ecto_sp3_F_contig7384_15521_1) or (Ecto_sp3_F_contig2952_8718_1) or (Ecto_sp3_F_contig1970_5801_1) or (Ecto_sp3_F_contig5214_12813_1) or (Ecto_sp3_F_contig197_5799_1 and Ecto_sp3_F_contig5890_13817_1) or (Ecto_sp3_F_contig7430_15580_1 and Ecto_sp3_F_contig15672_3917_1) or (Ecto_sp3_F_contig9454_17566_1 and Ecto_sp3_F_contig4028_10828_1) or (Ecto_sp3_F_contig5022_12533_1) or (Ecto_sp3_F_contig931_17439_1) or (Ecto_sp3_F_contig4937_12383_1) or (Ecto_sp3_F_contig660_14668_1) or (Ecto_sp3_F_contig2109_6323_1) or (Ecto_sp3_F_contig6223_14254_1) or (Ecto_sp3_F_contig172_4708_1) or (Ecto_sp3_F_contig10293_340_1) or (Ecto_sp3_F_contig16260_4244_1) or (Ecto_sp3_F_contig1159_1337_1) or (Ecto_sp3_F_contig3997_10771_1) or (Ecto_sp3_F_contig3034_8929_1) or (Ecto_sp3_F_contig3400_9696_1) or (Ecto_sp3_F_contig23054_6985_1) or (Ecto_sp3_F_contig3769_10371_1 and Ecto_sp3_F_contig34506_9790_1) or (Ecto_sp3_F_contig2468_7443_1) or (Ecto_sp3_F_contig13229_2466_1) or (Ecto_sp3_F_contig3305_9505_1) or (Ecto_sp3_F_contig153_3698_1) or (Ecto_sp3_F_contig14744_3379_1) or (Ecto_sp3_F_contig470_11984_1) or (Ecto_sp3_F_contig49184_12352_1) or (Ecto_sp3_F_contig590_13830_1 and Ecto_sp3_F_contig60409_14010_1) or (Ecto_sp3_F_contig15068_3572_1) or (Ecto_sp3_F_contig41_10954_1) or (Ecto_sp3_F_contig1833_5246_1 and Ecto_sp3_F_contig17086_4657_1) or (Ecto_sp3_F_contig18119_5143_1) or (Ecto_sp3_F_contig172_4707_1) or (Ecto_sp3_F_contig1305_2345_1) or (Ecto_sp3_F_contig6472_14535_1) or (Ecto_sp3_F_contig2372_7169_1) or (Ecto_sp3_F_contig17013_4622_1 and Ecto_sp3_F_contig566_13484_1) or (Ecto_sp3_F_contig4028_10828_1) or (Ecto_sp3_F_contig23207_7033_1 and Ecto_sp3_F_contig17401_4799_1) or (Ecto_sp3_F_contig1949_5720_1) or (Ecto_sp3_F_contig9454_17566_1) or (Ecto_sp3_F_contig15481_3819_1) or (Ecto_sp3_F_contig227_6865_1) or (Ecto_sp3_F_contig16543_4393_1 and Ecto_sp3_F_contig1524_3668_1 and Ecto_sp3_F_contig5020_12528_1) or (Ecto_sp3_F_contig5973_13915_1 and Ecto_sp3_F_contig19300_5640_1) or (Ecto_sp3_F_contig15672_3917_1) or (Ecto_sp3_F_contig17086_4657_1) or (Ecto_sp3_F_contig11038_923_1) or (Ecto_sp3_F_contig2457_7416_1) or (Ecto_sp3_F_contig2235_6754_1) or (Ecto_sp3_F_contig4364_11404_1) or (Ecto_sp3_F_contig5214_12813_1 and Ecto_sp3_F_contig5308_12958_1) or (Ecto_sp3_F_contig13301_2519_1) or (Ecto_sp3_F_contig809_16273_1) or (Ecto_sp3_F_contig29895_8802_1) or (Ecto_sp3_F_contig16526_4384_1) or (Ecto_sp3_F_contig590_13831_1) or (Ecto_sp3_F_contig172_4708_1 and Ecto_sp3_F_contig172_4707_1) or (Ecto_sp3_F_contig5022_12533_1 and Ecto_sp3_F_contig6472_14535_1) or (Ecto_sp3_F_contig25543_7690_1) or (Ecto_sp3_F_contig21021_6299_1 and Ecto_sp3_F_contig12952_2283_1 and Ecto_sp3_F_contig1799_5067_1) or (Ecto_sp3_F_contig945_17564_1) or (Ecto_sp3_F_contig1285_2228_1) or (Ecto_sp3_F_contig14003_2958_1) or (Ecto_sp3_F_contig50273_12539_1) or (Ecto_sp3_F_contig23579_7125_1) or (Ecto_sp3_F_contig56828_13519_1) or (Ecto_sp3_F_contig5501_13243_1 and Ecto_sp3_F_contig35603_9999_1) or (Ecto_sp3_F_contig3045_8949_1 and Ecto_sp3_F_contig931_17439_1 and Ecto_sp3_F_contig3045_8948_1) or (Ecto_sp3_F_contig13296_2511_1 and Ecto_sp3_F_contig9180_17338_1) or (Ecto_sp3_F_contig12952_2283_1 and Ecto_sp3_F_contig1799_5067_1) or (Ecto_sp3_F_contig7430_15580_1) or (Ecto_sp3_F_contig5020_12528_1) or (Ecto_sp3_F_contig2607_7844_1) or (Ecto_sp3_F_contig5890_13817_1) or (Ecto_sp3_F_contig23579_7125_1 and Ecto_sp3_F_contig18119_5143_1) or (Ecto_sp3_F_contig16543_4393_1 and Ecto_sp3_F_contig1524_3668_1 and Ecto_sp3_F_contig5020_12528_1 and Ecto_sp3_F_contig25543_7690_1) or (Ecto_sp3_F_contig7779_15924_1) or (Ecto_sp3_F_contig365_10174_1) or (Ecto_sp3_F_contig51282_12689_1) or (Ecto_sp3_F_contig12952_2283_1) or (Ecto_sp3_F_contig197_5799_1) or (Ecto_sp3_F_contig2221_6713_1) or (Ecto_sp3_F_contig1833_5246_1) or (Ecto_sp3_F_contig1799_5067_1) or (Ecto_sp3_F_contig3392_9678_1) or (Ecto_sp3_F_contig51146_12663_1) or (Ecto_sp3_F_contig4770_12111_1) or (Ecto_sp3_F_contig41673_11080_1) or (Ecto_sp3_F_contig21220_6370_1) or (Ecto_sp3_F_contig5308_12958_1) or (Ecto_sp3_F_contig3392_9679_1)

713. 2.3.2.13-RXN
   a [protein]-L-glutamine + a [protein]-L-lysine => a protein with an N6-(γ-glutamyl)-L-lysine crosslink + ammonium  (cytosol)
   Genes: (Ecto_sp3_F_contig17065_4642_1 and Ecto_sp3_F_contig4245_11198_1) or (Ecto_sp3_F_contig4762_12095_1 and Ecto_sp3_F_contig7053_15148_1) or (Ecto_sp3_F_contig5415_13112_1) or (Ecto_sp3_F_contig7053_15148_1) or (Ecto_sp3_F_contig17065_4642_1)

714. RXN-17631
   methylglyoxal + a [protein]-L-lysine => an N6-(1-hydroxy-2-oxopropyl)-[protein]-L-lysine + H+  (cytosol)

715. RXN-19355
   a [protein]-L-lysine + an [E2 ubiquitin-conjugating enzyme]-S-ubiquitinyl-L-cysteine => an [E2 ubiquitin-conjugating enzyme]-L-cysteine + a [protein]-N6-monoubiquitinyl-L-lysine + H+  (cytosol)
   Genes: (Ecto_sp3_F_contig1952_5736_1) or (Ecto_sp3_F_contig14684_3351_1) or (Ecto_sp3_F_contig5998_13947_1) or (Ecto_sp3_F_contig12673_2112_1) or (Ecto_sp3_F_contig401_10803_1) or (Ecto_sp3_F_contig11561_1320_1) or (Ecto_sp3_F_contig1986_5860_1 and Ecto_sp3_F_contig401_10803_1) or (Ecto_sp3_F_contig17525_4848_1) or (Ecto_sp3_F_contig5168_12751_1 and Ecto_sp3_F_contig5288_12926_1 and Ecto_sp3_F_contig874_16917_1) or (Ecto_sp3_F_contig1952_5736_1 and Ecto_sp3_F_contig14684_3351_1) or (Ecto_sp3_F_contig6506_14568_1) or (Ecto_sp3_F_contig14334_3152_1 and Ecto_sp3_F_contig1340_2574_1) or (Ecto_sp3_F_contig1986_5860_1) or (Ecto_sp3_F_contig2924_8661_1) or (Ecto_sp3_F_contig2013_5975_1) or (Ecto_sp3_F_contig31371_9140_1)